Glycine and Serine Metabolism in an organism or community that the file does not name
Subsystem of lane121s003984_bin.1.p (franciscozorrilla/soil_auxo), a genome-scale metabolic model of an organism or community that the file does not name. It holds 9 reactions and 7 genes.
The model file names no subsystems; reactions are grouped by the subsystem or pathway that their identifiers have in BiGG, VMH, KEGG or MetaCyc, so a group may be only a fragment of its pathway.

- 4-Hydroxy-L-threonine <=> Glycolaldehyde + Glycine in the cytosol. 4-hydroxy-L-threonine aldolase, no gene assigned.
- L-Serine + 5,6,7,8-Tetrahydrofolate <=> Glycine + H2O + 5,10-Methylenetetrahydrofolate in the cytosol. Glycine hydroxymethyltransferase, reversible (EC 2.1.2.1), encoded by NODE_1_length_1100848_cov_125_482903_911.
- Acetyl-CoA + Glycine <=> L-2-Amino-3-oxobutanoate + CoA in the cytosol. Glycine C-acetyltransferase (EC 2.3.1.29, 2.3.1.37), encoded by NODE_7_length_375619_cov_125_741824_93.
- NADP+ + D-Serine <=> 2-Aminomalonate semialdehyde + H+ + NADPH in the cytosol. D-serine dehydrogenase, encoded by NODE_1_length_1100848_cov_125_482903_287.
- NADP+ + L-Serine <=> 2-Aminomalonate semialdehyde + H+ + NADPH in the cytosol. L-serine dehydrogenase (EC 1.1.1.276), encoded by NODE_1_length_1100848_cov_125_482903_287.
- ATP + (R)-Glycerate => D-Glycerate 2-phosphate + ADP + H+ in the cytosol. Glycerate kinase (EC 2.7.1.165, 2.7.1.31), no gene assigned.
- 3-Phospho-D-glycerate + NAD+ => 3-Phosphohydroxypyruvate + H+ + NADH in the cytosol. Phosphoglycerate dehydrogenase (EC 1.1.1.95), encoded by NODE_2_length_907216_cov_128_925318_302 or NODE_3_length_615746_cov_127_776232_360.
- 3-Phosphohydroxypyruvate + L-Glutamate => 2-Oxoglutarate + O-Phospho-L-serine in the cytosol. Phosphoserine transaminase (EC 2.6.1.52), encoded by NODE_2_length_907216_cov_128_925318_405.
- NAD+ + L-Threonine => L-2-Amino-3-oxobutanoate + H+ + NADH in the cytosol. L-threonine dehydrogenase (EC 1.1.1.103), encoded by NODE_7_length_375619_cov_125_741824_95.